Organism: Rattus norvegicus
Category: Metabolic

## Summary
A triglyceride (TG, triacylglycerol, TAG, or triacylglyceride) is an ester derived from glycerol and three fatty acids. Triglycerides are the main constituents of body fat in humans and other animals, as well as vegetable fat. They are also present in the blood to enable the bidirectional transference of adipose fat and blood glucose from the liver, and are a major component of human skin oils (Wikipedia). De novo biosynthesis of triglycerides is also known as the phosphatidic acid pathway, and it is mainly associated with the liver and adipose tissue. All membrane-localized enzymes are coloured dark green in the image. First, dihydroxyacetone phosphate (or glycerone phosphate) from glycolysis is used by the cytosolic enzyme glycerol-3-phosphate dehydrogenase [NAD(+)] to synthesize sn-glycerol 3-phosphate. Second, the mitochondrial outer membrane enzyme glycerol-3-phosphate acyltransferase esterifies an acyl-group to the sn-1 position of sn-glycerol 3-phosphate to form 1-acyl-sn-glycerol 3-phosphate (lysophosphatidic acid or LPA). The next three steps are localized to the endoplasmic reticulum membrane. The enzyme 1-acyl-sn-glycerol-3-phosphate acyltransferase converts LPA into phosphatidic acid (1,2-diacyl-sn-glycerol 3-phosphate) by esterifying an acyl-group to the sn-2 position of the glycerol backbone. Next, magnesium-dependent phosphatidate phosphatase catalyzes the conversion of phosphatidic acid into diacylglycerol. Last, the enzyme diacylglycerol O-acyltransferase synthesizes triacylglycerol from diacylglycerol and a fatty acyl-CoA.

## Reactions
1. NADH + Dihydroxyacetone phosphate + Hydrogen Ion => NAD + Glycerol 3-phosphate; catalyst: Glycerol-3-phosphate dehydrogenase [NAD(+)], cytoplasmic (Gpd1l)
2. Isoeicosanoyl-CoA + Glycerol 3-phosphate => Coenzyme A + LPA(i-20:0/0:0); catalyst: Glycerol-3-phosphate acyltransferase 2, mitochondrial (Gpat2)
3. Transport: LPA(i-20:0/0:0) [Mitochondrial Outer Membrane] => LPA(i-20:0/0:0) [Endoplasmic Reticulum Membrane]
4. LPA(i-20:0/0:0) + Palmityl-CoA => Coenzyme A + PA(i-20:0/16:0); catalyst: 1-acylglycerol-3-phosphate O-acyltransferase 1
5. PA(i-20:0/16:0) + Water => DG(i-20:0/16:0/0:0) + Phosphate; catalyst: Lipin 2
6. DG(i-20:0/16:0/0:0) + Isodocosanoyl-CoA => Coenzyme A + TG(i-20:0/16:0/i-22:0); catalyst: Diacylglycerol O-acyltransferase (Dgat1)

## Linked pathways
Glycolysis via Dihydroxyacetone phosphate

## Proteins
Glycerol-3-phosphate dehydrogenase [NAD(+)] (Gpd1l, D3ZAP9); Glycerol-3-phosphate acyltransferase 2, mitochondrial (Gpat2, D3ZI76); 1-acylglycerol-3-phosphate O-acyltransferase 1; Lipin 2; Diacylglycerol O-acyltransferase 1 (Dgat1, Q9ERM3)

## Metabolites
Coenzyme A; DG(i-20:0/16:0/0:0); Dihydroxyacetone phosphate; Glycerol 3-phosphate; Hydrogen Ion; Isodocosanoyl-CoA; Isoeicosanoyl-CoA; LPA(i-20:0/0:0); NAD; NADH; PA(i-20:0/16:0); Palmityl-CoA; Phosphate; TG(i-20:0/16:0/i-22:0); Water

Pathway: De Novo Triacylglycerol Biosynthesis TG(i-20:0/16:0/i-22:0) (SMP0107400, PW108441)